Fatty acid metabolism - Mycobacterium intracellulare subsp. chimaera
KEGG pathway mchi01212
Organism: Mycobacterium intracellulare subsp. chimaera (Prokaryotes > Bacteria > Actinomycetota > Mycobacterium)
The steps and any description are KEGG's general ones. This genome's genes are matched to them by orthology.
Class: Pathway map

## Fatty acid biosynthesis, elongation (module M00083, complete in this genome)
Step 1: Acetyl-[acyl-carrier protein] + Malonyl-[acyl-carrier protein] => Acetoacetyl-[acp]. Acetyl-[acyl-carrier protein] + Malonyl-[acyl-carrier protein] <=> Acetoacetyl-[acp] + CO2 + Acyl-carrier protein (R04355, EC 2.3.1.-). Catalysed by fatty acid synthase, bacteria type: AN480_08440.
Step 2: Acetoacetyl-[acp] => (3R)-3-Hydroxybutanoyl-[acyl-carrier protein]. (3R)-3-Hydroxybutanoyl-[acyl-carrier protein] + NADP+ <=> Acetoacetyl-[acp] + NADPH + H+ (R04533, EC 1.1.1.100, 2.3.1.-). Catalysed by 3-oxoacyl-[acyl-carrier protein] reductase: AN480_02550, AN480_04945, AN480_08055, AN480_08130, AN480_09665, AN480_09725, AN480_09735, AN480_09860, AN480_12255, AN480_14970, AN480_21240, AN480_25070, AN480_26370, AN480_26435; fatty acid synthase, bacteria type: AN480_08440.
Step 3: (3R)-3-Hydroxybutanoyl-[acyl-carrier protein] => But-2-enoyl-[acyl-carrier protein]. (3R)-3-Hydroxybutanoyl-[acyl-carrier protein] <=> But-2-enoyl-[acyl-carrier protein] + H2O (R04428, EC 2.3.1.-). Catalysed by fatty acid synthase, bacteria type: AN480_08440.
Step 4: But-2-enoyl-[acyl-carrier protein] => Butyryl-[acp]. Butyryl-[acp] + NAD+ <=> But-2-enoyl-[acyl-carrier protein] + NADH + H+ (R04429, EC 1.3.1.9, 2.3.1.-). Catalysed by enoyl-[acyl-carrier protein] reductase II: AN480_13700; fatty acid synthase, bacteria type: AN480_08440.
Step 5: Butyryl-[acp] + Malonyl-[acyl-carrier protein] => 3-Oxohexanoyl-[acp]. Butyryl-[acp] + Malonyl-[acyl-carrier protein] <=> 3-Oxohexanoyl-[acp] + CO2 + Acyl-carrier protein (R04952, EC 2.3.1.-). Catalysed by fatty acid synthase, bacteria type: AN480_08440.
Step 6: 3-Oxohexanoyl-[acp] => (3R)-3-Hydroxyhexanoyl-[acyl-carrier protein]. (3R)-3-Hydroxyhexanoyl-[acyl-carrier protein] + NADP+ <=> 3-Oxohexanoyl-[acp] + NADPH + H+ (R04953, EC 1.1.1.100, 2.3.1.-). Catalysed by 3-oxoacyl-[acyl-carrier protein] reductase: AN480_02550, AN480_04945, AN480_08055, AN480_08130, AN480_09665, AN480_09725, AN480_09735, AN480_09860, AN480_12255, AN480_14970, AN480_21240, AN480_25070, AN480_26370, AN480_26435; fatty acid synthase, bacteria type: AN480_08440.
Step 7: (3R)-3-Hydroxyhexanoyl-[acyl-carrier protein] => trans-Hex-2-enoyl-[acp]. (3R)-3-Hydroxyhexanoyl-[acyl-carrier protein] <=> trans-Hex-2-enoyl-[acp] + H2O (R04954, EC 2.3.1.-). Catalysed by fatty acid synthase, bacteria type: AN480_08440.
Step 8: trans-Hex-2-enoyl-[acp] => Hexanoyl-[acp]. Hexanoyl-[acp] + NAD+ <=> trans-Hex-2-enoyl-[acp] + NADH + H+ (R04955, EC 1.3.1.9, 2.3.1.-). Catalysed by enoyl-[acyl-carrier protein] reductase II: AN480_13700; fatty acid synthase, bacteria type: AN480_08440.
Step 9: Hexanoyl-[acp] + Malonyl-[acyl-carrier protein] => 3-Oxooctanoyl-[acp]. Hexanoyl-[acp] + Malonyl-[acyl-carrier protein] <=> 3-Oxooctanoyl-[acp] + CO2 + Acyl-carrier protein (R04957, EC 2.3.1.-). Catalysed by fatty acid synthase, bacteria type: AN480_08440.
Step 10: 3-Oxooctanoyl-[acp] => (3R)-3-Hydroxyoctanoyl-[acyl-carrier protein]. (3R)-3-Hydroxyoctanoyl-[acyl-carrier protein] + NADP+ <=> 3-Oxooctanoyl-[acp] + NADPH + H+ (R04536, EC 1.1.1.100, 2.3.1.-). Catalysed by 3-oxoacyl-[acyl-carrier protein] reductase: AN480_02550, AN480_04945, AN480_08055, AN480_08130, AN480_09665, AN480_09725, AN480_09735, AN480_09860, AN480_12255, AN480_14970, AN480_21240, AN480_25070, AN480_26370, AN480_26435; fatty acid synthase, bacteria type: AN480_08440.
Step 11: (3R)-3-Hydroxyoctanoyl-[acyl-carrier protein] => trans-Oct-2-enoyl-[acp]. (3R)-3-Hydroxyoctanoyl-[acyl-carrier protein] <=> trans-Oct-2-enoyl-[acp] + H2O (R04537, EC 2.3.1.-). Catalysed by fatty acid synthase, bacteria type: AN480_08440.
Step 12: trans-Oct-2-enoyl-[acp] => Octanoyl-[acp]. Octanoyl-[acp] + NAD+ <=> trans-Oct-2-enoyl-[acp] + NADH + H+ (R04958, EC 1.3.1.9, 2.3.1.-). Catalysed by enoyl-[acyl-carrier protein] reductase II: AN480_13700; fatty acid synthase, bacteria type: AN480_08440.
Step 13: Octanoyl-[acp] + Malonyl-[acyl-carrier protein] => 3-Oxodecanoyl-[acp]. Octanoyl-[acp] + Malonyl-[acyl-carrier protein] <=> 3-Oxodecanoyl-[acp] + CO2 + Acyl-carrier protein (R04960, EC 2.3.1.-). Catalysed by fatty acid synthase, bacteria type: AN480_08440.
Step 14: 3-Oxodecanoyl-[acp] => (3R)-3-Hydroxydecanoyl-[acyl-carrier protein]. (3R)-3-Hydroxydecanoyl-[acyl-carrier protein] + NADP+ <=> 3-Oxodecanoyl-[acp] + NADPH (R04534, EC 1.1.1.100, 2.3.1.-). Catalysed by 3-oxoacyl-[acyl-carrier protein] reductase: AN480_02550, AN480_04945, AN480_08055, AN480_08130, AN480_09665, AN480_09725, AN480_09735, AN480_09860, AN480_12255, AN480_14970, AN480_21240, AN480_25070, AN480_26370, AN480_26435; fatty acid synthase, bacteria type: AN480_08440.
Step 15: (3R)-3-Hydroxydecanoyl-[acyl-carrier protein] => trans-Dec-2-enoyl-[acp]. (3R)-3-Hydroxydecanoyl-[acyl-carrier protein] <=> trans-Dec-2-enoyl-[acp] + H2O (R04535, EC 2.3.1.-). Catalysed by fatty acid synthase, bacteria type: AN480_08440.
Step 16: trans-Dec-2-enoyl-[acp] => Decanoyl-[acp]. Decanoyl-[acp] + NAD+ <=> trans-Dec-2-enoyl-[acp] + NADH + H+ (R04961, EC 1.3.1.9, 2.3.1.-). Catalysed by enoyl-[acyl-carrier protein] reductase II: AN480_13700; fatty acid synthase, bacteria type: AN480_08440.
Step 17: Decanoyl-[acp] + Malonyl-[acyl-carrier protein] => 3-Oxododecanoyl-[acp]. Decanoyl-[acp] + Malonyl-[acyl-carrier protein] <=> 3-Oxododecanoyl-[acp] + CO2 + Acyl-carrier protein (R04963, EC 2.3.1.-). Catalysed by fatty acid synthase, bacteria type: AN480_08440.
Step 18: 3-Oxododecanoyl-[acp] => (3R)-3-Hydroxydodecanoyl-[acyl-carrier protein]. (3R)-3-Hydroxydodecanoyl-[acyl-carrier protein] + NADP+ <=> 3-Oxododecanoyl-[acp] + NADPH + H+ (R04964, EC 1.1.1.100, 2.3.1.-). Catalysed by 3-oxoacyl-[acyl-carrier protein] reductase: AN480_02550, AN480_04945, AN480_08055, AN480_08130, AN480_09665, AN480_09725, AN480_09735, AN480_09860, AN480_12255, AN480_14970, AN480_21240, AN480_25070, AN480_26370, AN480_26435; fatty acid synthase, bacteria type: AN480_08440.
Step 19: (3R)-3-Hydroxydodecanoyl-[acyl-carrier protein] => trans-Dodec-2-enoyl-[acp]. (3R)-3-Hydroxydodecanoyl-[acyl-carrier protein] <=> trans-Dodec-2-enoyl-[acp] + H2O (R04965, EC 2.3.1.-). Catalysed by fatty acid synthase, bacteria type: AN480_08440.
Step 20: trans-Dodec-2-enoyl-[acp] => Dodecanoyl-[acyl-carrier protein]. Dodecanoyl-[acyl-carrier protein] + NAD+ <=> trans-Dodec-2-enoyl-[acp] + NADH + H+ (R04724, EC 1.3.1.9, 2.3.1.-). Catalysed by enoyl-[acyl-carrier protein] reductase II: AN480_13700; fatty acid synthase, bacteria type: AN480_08440.
Step 21: Dodecanoyl-[acyl-carrier protein] + Malonyl-[acyl-carrier protein] => 3-Oxotetradecanoyl-[acp]. Dodecanoyl-[acyl-carrier protein] + Malonyl-[acyl-carrier protein] <=> 3-Oxotetradecanoyl-[acp] + CO2 + Acyl-carrier protein (R04726, EC 2.3.1.-). Catalysed by fatty acid synthase, bacteria type: AN480_08440.
Step 22: 3-Oxotetradecanoyl-[acp] => (3R)-3-Hydroxytetradecanoyl-[acyl-carrier protein]. (3R)-3-Hydroxytetradecanoyl-[acyl-carrier protein] + NADP+ <=> 3-Oxotetradecanoyl-[acp] + NADPH + H+ (R04566, EC 1.1.1.100, 2.3.1.-). Catalysed by 3-oxoacyl-[acyl-carrier protein] reductase: AN480_02550, AN480_04945, AN480_08055, AN480_08130, AN480_09665, AN480_09725, AN480_09735, AN480_09860, AN480_12255, AN480_14970, AN480_21240, AN480_25070, AN480_26370, AN480_26435; fatty acid synthase, bacteria type: AN480_08440.
Step 23: (3R)-3-Hydroxytetradecanoyl-[acyl-carrier protein] => trans-Tetradec-2-enoyl-[acp]. (3R)-3-Hydroxytetradecanoyl-[acyl-carrier protein] <=> trans-Tetradec-2-enoyl-[acp] + H2O (R04568, EC 2.3.1.-). Catalysed by fatty acid synthase, bacteria type: AN480_08440.
Step 24: trans-Tetradec-2-enoyl-[acp] => Tetradecanoyl-[acp]. Tetradecanoyl-[acp] + NAD+ <=> trans-Tetradec-2-enoyl-[acp] + NADH + H+ (R04966, EC 1.3.1.9, 2.3.1.-). Catalysed by enoyl-[acyl-carrier protein] reductase II: AN480_13700; fatty acid synthase, bacteria type: AN480_08440.
Step 25: Tetradecanoyl-[acp] + Malonyl-[acyl-carrier protein] => 3-Oxohexadecanoyl-[acp]. Tetradecanoyl-[acp] + Malonyl-[acyl-carrier protein] <=> 3-Oxohexadecanoyl-[acp] + CO2 + Acyl-carrier protein (R04968, EC 2.3.1.-). Catalysed by fatty acid synthase, bacteria type: AN480_08440.
Step 26: 3-Oxohexadecanoyl-[acp] => (3R)-3-Hydroxypalmitoyl-[acyl-carrier protein]. (3R)-3-Hydroxypalmitoyl-[acyl-carrier protein] + NADP+ <=> 3-Oxohexadecanoyl-[acp] + NADPH + H+ (R04543, EC 1.1.1.100, 2.3.1.-). Catalysed by 3-oxoacyl-[acyl-carrier protein] reductase: AN480_02550, AN480_04945, AN480_08055, AN480_08130, AN480_09665, AN480_09725, AN480_09735, AN480_09860, AN480_12255, AN480_14970, AN480_21240, AN480_25070, AN480_26370, AN480_26435; fatty acid synthase, bacteria type: AN480_08440.
Step 27: (3R)-3-Hydroxypalmitoyl-[acyl-carrier protein] => trans-Hexadec-2-enoyl-[acp]. (3R)-3-Hydroxypalmitoyl-[acyl-carrier protein] <=> trans-Hexadec-2-enoyl-[acp] + H2O (R04544, EC 2.3.1.-). Catalysed by fatty acid synthase, bacteria type: AN480_08440.
Step 28: trans-Hexadec-2-enoyl-[acp] => Hexadecanoyl-[acp]. Hexadecanoyl-[acp] + NAD+ <=> trans-Hexadec-2-enoyl-[acp] + NADH + H+ (R04969, EC 1.3.1.9, 2.3.1.-). Catalysed by enoyl-[acyl-carrier protein] reductase II: AN480_13700; fatty acid synthase, bacteria type: AN480_08440.

## beta-Oxidation (module M00087, complete in this genome)
Step 1: Palmitoyl-CoA => trans-Hexadec-2-enoyl-CoA. Palmitoyl-CoA + FAD <=> trans-Hexadec-2-enoyl-CoA + FADH2 (R01279, EC 1.3.3.6, 1.3.8.7, 1.3.8.8). Catalysed by acyl-CoA oxidase: AN480_10415; acyl-CoA dehydrogenase: AN480_00190, AN480_01375, AN480_05015, AN480_05965, AN480_15005, AN480_19900, AN480_20360, AN480_20400, AN480_24475, AN480_25235, AN480_25795; long-chain-acyl-CoA dehydrogenase: AN480_04445, AN480_18260, AN480_24350.
Step 2: trans-Hexadec-2-enoyl-CoA <=> (S)-3-Hydroxyhexadecanoyl-CoA. (S)-3-Hydroxyhexadecanoyl-CoA <=> trans-Hexadec-2-enoyl-CoA + H2O (R04738, EC 4.2.1.17). Catalysed by enoyl-CoA hydratase: AN480_06590, AN480_08590, AN480_16445, AN480_19710; 3-hydroxyacyl-CoA dehydrogenase / enoyl-CoA hydratase / 3-hydroxybutyryl-CoA epimerase: AN480_05415.
Step 3: (S)-3-Hydroxyhexadecanoyl-CoA <=> 3-Oxopalmitoyl-CoA. (S)-3-Hydroxyhexadecanoyl-CoA + NAD+ <=> 3-Oxopalmitoyl-CoA + NADH + H+ (R04737, EC 1.1.1.35). Catalysed by 3-hydroxyacyl-CoA dehydrogenase / enoyl-CoA hydratase / 3-hydroxybutyryl-CoA epimerase: AN480_05415.
Step 4: 3-Oxopalmitoyl-CoA <=> Tetradecanoyl-CoA + Acetyl-CoA. Tetradecanoyl-CoA + Acetyl-CoA <=> CoA + 3-Oxopalmitoyl-CoA (R03991, EC 2.3.1.16). Catalysed by acetyl-CoA acyltransferase: AN480_04775, AN480_05025, AN480_06990, AN480_10865, AN480_18580, AN480_21285.
Step 5: Tetradecanoyl-CoA => trans-Tetradec-2-enoyl-CoA. Tetradecanoyl-CoA + FAD <=> trans-Tetradec-2-enoyl-CoA + FADH2 (R03990, EC 1.3.3.6, 1.3.8.7, 1.3.8.8). Catalysed by acyl-CoA oxidase: AN480_10415; acyl-CoA dehydrogenase: AN480_00190, AN480_01375, AN480_05015, AN480_05965, AN480_15005, AN480_19900, AN480_20360, AN480_20400, AN480_24475, AN480_25235, AN480_25795; long-chain-acyl-CoA dehydrogenase: AN480_04445, AN480_18260, AN480_24350.
Step 6: trans-Tetradec-2-enoyl-CoA <=> (S)-3-Hydroxytetradecanoyl-CoA. (S)-3-Hydroxytetradecanoyl-CoA <=> trans-Tetradec-2-enoyl-CoA + H2O (R04740, EC 4.2.1.17). Catalysed by enoyl-CoA hydratase: AN480_06590, AN480_08590, AN480_16445, AN480_19710; 3-hydroxyacyl-CoA dehydrogenase / enoyl-CoA hydratase / 3-hydroxybutyryl-CoA epimerase: AN480_05415.
Step 7: (S)-3-Hydroxytetradecanoyl-CoA <=> 3-Oxotetradecanoyl-CoA. (S)-3-Hydroxytetradecanoyl-CoA + NAD+ <=> 3-Oxotetradecanoyl-CoA + NADH (R04739, EC 1.1.1.35). Catalysed by 3-hydroxyacyl-CoA dehydrogenase / enoyl-CoA hydratase / 3-hydroxybutyryl-CoA epimerase: AN480_05415.
Step 8: 3-Oxotetradecanoyl-CoA <=> Lauroyl-CoA + Acetyl-CoA. Lauroyl-CoA + Acetyl-CoA <=> CoA + 3-Oxotetradecanoyl-CoA (R03858, EC 2.3.1.16). Catalysed by acetyl-CoA acyltransferase: AN480_04775, AN480_05025, AN480_06990, AN480_10865, AN480_18580, AN480_21285.
Step 9: Lauroyl-CoA => 2-trans-Dodecenoyl-CoA. Lauroyl-CoA + FAD <=> 2-trans-Dodecenoyl-CoA + FADH2 (R03857, EC 1.3.3.6, 1.3.8.7, 1.3.8.8). Catalysed by acyl-CoA oxidase: AN480_10415; acyl-CoA dehydrogenase: AN480_00190, AN480_01375, AN480_05015, AN480_05965, AN480_15005, AN480_19900, AN480_20360, AN480_20400, AN480_24475, AN480_25235, AN480_25795; long-chain-acyl-CoA dehydrogenase: AN480_04445, AN480_18260, AN480_24350.
Step 10: 2-trans-Dodecenoyl-CoA <=> (S)-3-Hydroxydodecanoyl-CoA. (S)-3-Hydroxydodecanoyl-CoA <=> 2-trans-Dodecenoyl-CoA + H2O (R04170, EC 4.2.1.17). Catalysed by enoyl-CoA hydratase: AN480_06590, AN480_08590, AN480_16445, AN480_19710; 3-hydroxyacyl-CoA dehydrogenase / enoyl-CoA hydratase / 3-hydroxybutyryl-CoA epimerase: AN480_05415.
Step 11: (S)-3-Hydroxydodecanoyl-CoA <=> 3-Oxododecanoyl-CoA. (S)-3-Hydroxydodecanoyl-CoA + NAD+ <=> 3-Oxododecanoyl-CoA + NADH + H+ (R04741, EC 1.1.1.35). Catalysed by 3-hydroxyacyl-CoA dehydrogenase / enoyl-CoA hydratase / 3-hydroxybutyryl-CoA epimerase: AN480_05415.
Step 12: 3-Oxododecanoyl-CoA <=> Decanoyl-CoA + Acetyl-CoA. Decanoyl-CoA + Acetyl-CoA <=> CoA + 3-Oxododecanoyl-CoA (R04742, EC 2.3.1.16). Catalysed by acetyl-CoA acyltransferase: AN480_04775, AN480_05025, AN480_06990, AN480_10865, AN480_18580, AN480_21285.
Step 13: Decanoyl-CoA => trans-Dec-2-enoyl-CoA. Decanoyl-CoA + FAD <=> trans-Dec-2-enoyl-CoA + FADH2 (R04754, EC 1.3.3.6, 1.3.8.7, 1.3.8.8). Catalysed by acyl-CoA oxidase: AN480_10415; acyl-CoA dehydrogenase: AN480_00190, AN480_01375, AN480_05015, AN480_05965, AN480_15005, AN480_19900, AN480_20360, AN480_20400, AN480_24475, AN480_25235, AN480_25795; long-chain-acyl-CoA dehydrogenase: AN480_04445, AN480_18260, AN480_24350.
Step 14: trans-Dec-2-enoyl-CoA <=> (S)-Hydroxydecanoyl-CoA. (S)-Hydroxydecanoyl-CoA <=> trans-Dec-2-enoyl-CoA + H2O (R04744, EC 4.2.1.17). Catalysed by enoyl-CoA hydratase: AN480_06590, AN480_08590, AN480_16445, AN480_19710; 3-hydroxyacyl-CoA dehydrogenase / enoyl-CoA hydratase / 3-hydroxybutyryl-CoA epimerase: AN480_05415.
Step 15: (S)-Hydroxydecanoyl-CoA <=> 3-Oxodecanoyl-CoA. Reaction R04743. No gene is listed for this step.
Step 16: 3-Oxodecanoyl-CoA <=> Octanoyl-CoA + Acetyl-CoA. Octanoyl-CoA + Acetyl-CoA <=> CoA + 3-Oxodecanoyl-CoA (R03778, EC 2.3.1.16). Catalysed by acetyl-CoA acyltransferase: AN480_04775, AN480_05025, AN480_06990, AN480_10865, AN480_18580, AN480_21285.
Step 17: Octanoyl-CoA => trans-Oct-2-enoyl-CoA. Octanoyl-CoA + FAD <=> trans-Oct-2-enoyl-CoA + FADH2 (R03777, EC 1.3.3.6, 1.3.8.7, 1.3.8.8). Catalysed by acyl-CoA oxidase: AN480_10415; acyl-CoA dehydrogenase: AN480_00190, AN480_01375, AN480_05015, AN480_05965, AN480_15005, AN480_19900, AN480_20360, AN480_20400, AN480_24475, AN480_25235, AN480_25795; long-chain-acyl-CoA dehydrogenase: AN480_04445, AN480_18260, AN480_24350.
Step 18: trans-Oct-2-enoyl-CoA <=> (S)-3-Hydroxyoctanoyl-CoA. (S)-3-Hydroxyoctanoyl-CoA <=> trans-Oct-2-enoyl-CoA + H2O (R04746, EC 4.2.1.17). Catalysed by enoyl-CoA hydratase: AN480_06590, AN480_08590, AN480_16445, AN480_19710; 3-hydroxyacyl-CoA dehydrogenase / enoyl-CoA hydratase / 3-hydroxybutyryl-CoA epimerase: AN480_05415.
Step 19: (S)-3-Hydroxyoctanoyl-CoA <=> 3-Oxooctanoyl-CoA. (S)-3-Hydroxyoctanoyl-CoA + NAD+ <=> 3-Oxooctanoyl-CoA + NADH + H+ (R04745, EC 1.1.1.35). Catalysed by 3-hydroxyacyl-CoA dehydrogenase / enoyl-CoA hydratase / 3-hydroxybutyryl-CoA epimerase: AN480_05415.
Step 20: 3-Oxooctanoyl-CoA <=> Hexanoyl-CoA + Acetyl-CoA. Hexanoyl-CoA + Acetyl-CoA <=> CoA + 3-Oxooctanoyl-CoA (R04747, EC 2.3.1.16). Catalysed by acetyl-CoA acyltransferase: AN480_04775, AN480_05025, AN480_06990, AN480_10865, AN480_18580, AN480_21285.
Step 21: Hexanoyl-CoA => trans-Hex-2-enoyl-CoA. Hexanoyl-CoA + FAD <=> trans-Hex-2-enoyl-CoA + FADH2 (R04751, EC 1.3.3.6, 1.3.8.7, 1.3.8.8). Catalysed by acyl-CoA oxidase: AN480_10415; acyl-CoA dehydrogenase: AN480_00190, AN480_01375, AN480_05015, AN480_05965, AN480_15005, AN480_19900, AN480_20360, AN480_20400, AN480_24475, AN480_25235, AN480_25795; long-chain-acyl-CoA dehydrogenase: AN480_04445, AN480_18260, AN480_24350.
Step 22: trans-Hex-2-enoyl-CoA <=> (S)-Hydroxyhexanoyl-CoA. (S)-Hydroxyhexanoyl-CoA <=> trans-Hex-2-enoyl-CoA + H2O (R04749, EC 4.2.1.17). Catalysed by enoyl-CoA hydratase: AN480_06590, AN480_08590, AN480_16445, AN480_19710; 3-hydroxyacyl-CoA dehydrogenase / enoyl-CoA hydratase / 3-hydroxybutyryl-CoA epimerase: AN480_05415.
Step 23: (S)-Hydroxyhexanoyl-CoA <=> 3-Oxohexanoyl-CoA. (S)-Hydroxyhexanoyl-CoA + NAD+ <=> 3-Oxohexanoyl-CoA + NADH + H+ (R04748, EC 1.1.1.35). Catalysed by 3-hydroxyacyl-CoA dehydrogenase / enoyl-CoA hydratase / 3-hydroxybutyryl-CoA epimerase: AN480_05415.
Step 24: 3-Oxohexanoyl-CoA <=> Butanoyl-CoA + Acetyl-CoA. Acetyl-CoA + Butanoyl-CoA <=> CoA + 3-Oxohexanoyl-CoA (R01177, EC 2.3.1.16, 2.3.1.9). Catalysed by acetyl-CoA C-acetyltransferase: AN480_02560, AN480_02625, AN480_02730, AN480_04225, AN480_05410, AN480_05705, AN480_05890, AN480_06605, AN480_07925, AN480_08060, AN480_08180, AN480_14100, AN480_19885, AN480_23340, AN480_25065; acetyl-CoA acyltransferase: AN480_04775, AN480_05025, AN480_06990, AN480_10865, AN480_18580, AN480_21285.
Step 25: Butanoyl-CoA <=> Crotonoyl-CoA. Butanoyl-CoA + FAD <=> FADH2 + Crotonoyl-CoA (R01175, EC 1.3.3.6, 1.3.8.7). Catalysed by acyl-CoA oxidase: AN480_10415; acyl-CoA dehydrogenase: AN480_00190, AN480_01375, AN480_05015, AN480_05965, AN480_15005, AN480_19900, AN480_20360, AN480_20400, AN480_24475, AN480_25235, AN480_25795.
Step 26: Crotonoyl-CoA <=> (S)-3-Hydroxybutanoyl-CoA. (S)-3-Hydroxybutanoyl-CoA <=> Crotonoyl-CoA + H2O (R03026, EC 4.2.1.17). Catalysed by enoyl-CoA hydratase: AN480_06590, AN480_08590, AN480_16445, AN480_19710; 3-hydroxyacyl-CoA dehydrogenase / enoyl-CoA hydratase / 3-hydroxybutyryl-CoA epimerase: AN480_05415.
Step 27: (S)-3-Hydroxybutanoyl-CoA <=> Acetoacetyl-CoA. (S)-3-Hydroxybutanoyl-CoA + NAD+ <=> Acetoacetyl-CoA + NADH + H+ (R01975, EC 1.1.1.35). Catalysed by 3-hydroxyacyl-CoA dehydrogenase / enoyl-CoA hydratase / 3-hydroxybutyryl-CoA epimerase: AN480_05415.
Step 28: Acetoacetyl-CoA <=> Acetyl-CoA. 2 Acetyl-CoA <=> CoA + Acetoacetyl-CoA (R00238, EC 2.3.1.16, 2.3.1.9). Catalysed by acetyl-CoA C-acetyltransferase: AN480_02560, AN480_02625, AN480_02730, AN480_04225, AN480_05410, AN480_05705, AN480_05890, AN480_06605, AN480_07925, AN480_08060, AN480_08180, AN480_14100, AN480_19885, AN480_23340, AN480_25065; acetyl-CoA acyltransferase: AN480_04775, AN480_05025, AN480_06990, AN480_10865, AN480_18580, AN480_21285.

## Fatty acid biosynthesis, initiation (module M00082, complete in this genome)
Step 1: Acetyl-CoA => Malonyl-CoA. ATP + Acetyl-CoA + HCO3- <=> ADP + Orthophosphate + Malonyl-CoA (R00742, EC 6.4.1.2). Catalysed by acetyl-CoA/propionyl-CoA/long-chain acyl-CoA carboxylase, biotin carboxylase, biotin carboxyl carrier protein: AN480_21635; acetyl-CoA/propionyl-CoA carboxylase carboxyl transferase subunit: AN480_11265.
Step 2: Malonyl-CoA => Malonyl-[acyl-carrier protein]. Malonyl-CoA + Acyl-carrier protein <=> CoA + Malonyl-[acyl-carrier protein] (R01626, EC 2.3.1.39, 2.3.1.-). Catalysed by [acyl-carrier-protein] S-malonyltransferase: AN480_11285, AN480_22935; fatty acid synthase, bacteria type: AN480_08440.
Step 3: From the substrate of step 1: Acetyl-CoA => Acetyl-[acyl-carrier protein]. Acetyl-CoA + Acyl-carrier protein <=> CoA + Acetyl-[acyl-carrier protein] (R01624, EC 2.3.1.-). Catalysed by fatty acid synthase, bacteria type: AN480_08440.
Step 4: Acetyl-[acyl-carrier protein] + Malonyl-[acyl-carrier protein] => Acetoacetyl-[acp]. Reaction R04355 (AN480_08440), as in step 1 of module M00083.

## Further reactions
(6Z,9Z,12Z,15Z,18Z,21Z)-Tetracosahexaenoyl-CoA => (2E,6Z,9Z,12Z,15Z,18Z,21Z)-Tetracosaheptaenoyl-CoA. (6Z,9Z,12Z,15Z,18Z,21Z)-Tetracosahexaenoyl-CoA + Oxygen <=> (2E,6Z,9Z,12Z,15Z,18Z,21Z)-Tetracosaheptaenoyl-CoA + Hydrogen peroxide (R07934, EC 1.3.3.6). Catalysed by acyl-CoA oxidase: AN480_10415.
(6Z,9Z,12Z,15Z,18Z)-Tetracosapentaenoyl-CoA => (2E,6Z,9Z,12Z,15Z,18Z)-Tetracosahexaenoyl-CoA. (6Z,9Z,12Z,15Z,18Z)-Tetracosapentaenoyl-CoA + Oxygen <=> (2E,6Z,9Z,12Z,15Z,18Z)-Tetracosahexaenoyl-CoA + Hydrogen peroxide (R07950, EC 1.3.3.6). Catalysed by acyl-CoA oxidase: AN480_10415.
Hexadecanoic acid => Palmitoyl-CoA. ATP + Hexadecanoic acid + CoA <=> AMP + Palmitoyl-CoA + Diphosphate (R01280, EC 6.2.1.3). Catalysed by long-chain-fatty-acid---CoA ligase: AN480_04745, AN480_08095, AN480_09875, AN480_11645, AN480_25310.
Hexadecanoyl-[acp] => 3-Oxostearoyl-[acp]. Hexadecanoyl-[acp] + Malonyl-[acyl-carrier protein] <=> 3-Oxostearoyl-[acp] + Acyl-carrier protein + CO2 (R07762, EC 2.3.1.-). Catalysed by fatty acid synthase, bacteria type: AN480_08440.
3-Oxostearoyl-[acp] => (3R)-3-Hydroxyoctadecanoyl-[acyl-carrier protein]. 3-Oxostearoyl-[acp] + NADPH + H+ <=> (3R)-3-Hydroxyoctadecanoyl-[acyl-carrier protein] + NADP+ (R07763, EC 1.1.1.100, 2.3.1.-). Catalysed by 3-oxoacyl-[acyl-carrier protein] reductase: AN480_02550, AN480_04945, AN480_08055, AN480_08130, AN480_09665, AN480_09725, AN480_09735, AN480_09860, AN480_12255, AN480_14970, AN480_21240, AN480_25070, AN480_26370, AN480_26435; fatty acid synthase, bacteria type: AN480_08440.
(3R)-3-Hydroxyoctadecanoyl-[acyl-carrier protein] => (2E)-Octadecenoyl-[acp]. (3R)-3-Hydroxyoctadecanoyl-[acyl-carrier protein] <=> (2E)-Octadecenoyl-[acp] + H2O (R07764, EC 2.3.1.-). Catalysed by fatty acid synthase, bacteria type: AN480_08440.
(2E)-Octadecenoyl-[acp] => Octadecanoyl-[acyl-carrier protein]. (2E)-Octadecenoyl-[acp] + NADH + H+ <=> Octadecanoyl-[acyl-carrier protein] + NAD+ (R07765, EC 1.3.1.9, 2.3.1.-). Catalysed by enoyl-[acyl-carrier protein] reductase II: AN480_13700; fatty acid synthase, bacteria type: AN480_08440.
Links Octadecanoyl-[acyl-carrier protein] and Oleoyl-[acyl-carrier protein]. Octadecanoyl-[acyl-carrier protein] + 2 Reduced ferredoxin + Oxygen + 2 H+ <=> Oleoyl-[acyl-carrier protein] + 2 Oxidized ferredoxin + 2 H2O (R03370, EC 1.14.19.2). Catalysed by acyl-[acyl-carrier protein] desaturase: AN480_03365; acyl-[acyl-carrier protein] desaturase: AN480_06690.
Hexadecanoyl-[acp] => Palmitoyl-CoA. Hexadecanoyl-[acp] + CoA <=> Palmitoyl-CoA + Acyl-carrier protein (R10700, EC 2.3.1.-). Catalysed by fatty acid synthase, bacteria type: AN480_08440.
Links Stearoyl-CoA and Oleoyl-CoA. Stearoyl-CoA + NADPH + H+ + Oxygen <=> Oleoyl-CoA + NADP+ + 2 H2O (R12048, EC 1.14.19.-). Catalysed by NADPH-dependent stearoyl-CoA 9-desaturase: AN480_14805, AN480_15160, AN480_21305, AN480_25925; stearoyl-CoA 9-desaturase NADPH oxidoreductase: AN480_14810, AN480_21310, AN480_25930.

## Modules complete in this genome
beta-Oxidation, acyl-CoA synthesis (M00086)
Fatty acid biosynthesis, initiation (M00082)
Fatty acid biosynthesis, elongation (M00083)
beta-Oxidation (M00087)
